# Biosynthesis of cofactors - Micromonospora sagamiensis (part 2 of 2)
KEGG pathway msag01240
Organism: Micromonospora sagamiensis (Prokaryotes > Bacteria > Actinomycetota > Micromonospora)
The steps and any description are KEGG's general ones. This genome's genes are matched to them by orthology.

## Thiamine biosynthesis, prokaryotes, AIR (+ DXP/glycine) => TMP/TPP (module M00895, partly present)
1) Sulfur-carrier protein => Adenylyl-[sulfur-carrier protein]. Reaction R07459. No gene is listed for this step.
2) Adenylyl-[sulfur-carrier protein] => Thiocarboxy-[sulfur-carrier protein]. Reaction R07461. No gene is listed for this step.
3) New starting compound: Glycine => Iminoglycine. Glycine + Oxygen <=> Iminoglycine + Hydrogen peroxide (R07463, EC 1.4.3.19). Catalysed by glycine oxidase: thiO (GCM10017556_17380), GCM10017556_50410.
4) 1-Deoxy-D-xylulose 5-phosphate + Iminoglycine + Thiocarboxy-[sulfur-carrier protein] => 2-[(2R,5Z)-2-Carboxy-4-methylthiazol-5(2H)-ylidene]ethyl phosphate. 1-Deoxy-D-xylulose 5-phosphate + Iminoglycine + Thiocarboxy-[sulfur-carrier protein] <=> 2-[(2R,5Z)-2-Carboxy-4-methylthiazol-5(2H)-ylidene]ethyl phosphate + Sulfur-carrier protein + 2 H2O (R10247, EC 2.8.1.10). Catalysed by thiazole synthase: thiG (GCM10017556_17360).
5) 2-[(2R,5Z)-2-Carboxy-4-methylthiazol-5(2H)-ylidene]ethyl phosphate => 2-(2-Carboxy-4-methylthiazol-5-yl)ethyl phosphate. Reaction R09977. No gene is listed for this step.
6) New starting compound: Aminoimidazole ribotide => 4-Amino-2-methyl-5-(phosphooxymethyl)pyrimidine. Aminoimidazole ribotide + S-Adenosyl-L-methionine <=> 4-Amino-2-methyl-5-(phosphooxymethyl)pyrimidine + 5'-Deoxyadenosine + L-Methionine + Formate + CO (R03472, EC 4.1.99.17). Catalysed by phosphomethylpyrimidine synthase: thiC (GCM10017556_17330).
7) 4-Amino-2-methyl-5-(phosphooxymethyl)pyrimidine => 4-Amino-5-hydroxymethyl-2-methylpyrimidine diphosphate. ATP + 4-Amino-2-methyl-5-(phosphooxymethyl)pyrimidine <=> ADP + 4-Amino-5-hydroxymethyl-2-methylpyrimidine diphosphate (R04509, EC 2.7.4.7). Catalysed by hydroxymethylpyrimidine/phosphomethylpyrimidine kinase: GCM10017556_17340.
8) 4-Amino-5-hydroxymethyl-2-methylpyrimidine diphosphate + 2-(2-Carboxy-4-methylthiazol-5-yl)ethyl phosphate => Thiamin monophosphate. 4-Amino-5-hydroxymethyl-2-methylpyrimidine diphosphate + 2-(2-Carboxy-4-methylthiazol-5-yl)ethyl phosphate <=> Thiamin monophosphate + Diphosphate + CO2 (R10712, EC 2.5.1.3). Catalysed by thiamine-phosphate pyrophosphorylase: GCM10017556_17350, thiE (GCM10017556_17390).
9) Thiamin monophosphate => Thiamin diphosphate. ATP + Thiamin monophosphate <=> ADP + Thiamin diphosphate (R00617, EC 2.7.4.16). Catalysed by thiamine-monophosphate kinase: thiL (GCM10017556_39280).

## Ubiquinone biosynthesis, prokaryotes, chorismate (+ polyprenyl-PP) => ubiquinol (module M00117, partly present)
1) Chorismate <=> 4-Hydroxybenzoate. Reaction R01302. No gene is listed for this step.
2) 4-Hydroxybenzoate + all-trans-Polyprenyl diphosphate => 4-Hydroxy-3-polyprenylbenzoate. all-trans-Polyprenyl diphosphate + 4-Hydroxybenzoate <=> 4-Hydroxy-3-polyprenylbenzoate + Diphosphate (R05000, EC 2.5.1.39). Catalysed by 4-hydroxybenzoate polyprenyltransferase: ubiA (GCM10017556_29150).
3) 4-Hydroxy-3-polyprenylbenzoate => 2-Polyprenylphenol. 2-Polyprenylphenol + CO2 <=> 4-Hydroxy-3-polyprenylbenzoate (R04985, EC 4.1.1.98). Catalysed by 4-hydroxy-3-polyprenylbenzoate decarboxylase: GCM10017556_29140; flavin prenyltransferase: ubiX (GCM10017556_29170).
4) 2-Polyprenylphenol => 2-Polyprenyl-6-hydroxyphenol. Reaction R08768. No gene is listed for this step.
5) 2-Polyprenyl-6-hydroxyphenol => 2-Polyprenyl-6-methoxyphenol. 2-Polyprenyl-6-hydroxyphenol + S-Adenosyl-L-methionine <=> 2-Polyprenyl-6-methoxyphenol + S-Adenosyl-L-homocysteine (R08769, EC 2.1.1.222). Catalysed by 2-polyprenyl-6-hydroxyphenyl methylase / 3-demethylubiquinone-9 3-methyltransferase: ubiG (GCM10017556_10000), ubiG (GCM10017556_20900).
6) 2-Polyprenyl-6-methoxyphenol => 2-Methoxy-6-all-trans-polyprenyl-1,4-benzoquinol. Reaction R12658. No gene is listed for this step.
7) 2-Methoxy-6-all-trans-polyprenyl-1,4-benzoquinol => 5-Methoxy-2-methyl-3-(all-trans-polyprenyl)benzene-1,4-diol. S-Adenosyl-L-methionine + 2-Methoxy-6-all-trans-polyprenyl-1,4-benzoquinol <=> S-Adenosyl-L-homocysteine + 5-Methoxy-2-methyl-3-(all-trans-polyprenyl)benzene-1,4-diol (R09737, EC 2.1.1.201). Catalysed by demethylmenaquinone methyltransferase / 2-methoxy-6-polyprenyl-1,4-benzoquinol methylase: menG (GCM10017556_29580).
8) 5-Methoxy-2-methyl-3-(all-trans-polyprenyl)benzene-1,4-diol => 3-Demethylubiquinol. Reaction R12067. No gene is listed for this step.
9) 3-Demethylubiquinol => Ubiquinol. S-Adenosyl-L-methionine + 3-Demethylubiquinol <=> S-Adenosyl-L-homocysteine + Ubiquinol (R12657, EC 2.1.1.64). Catalysed by 2-polyprenyl-6-hydroxyphenyl methylase / 3-demethylubiquinone-9 3-methyltransferase: ubiG.

## Pantothenate biosynthesis, valine/L-aspartate => pantothenate (module M00119, partly present)
1) L-Valine <=> 3-Methyl-2-oxobutanoic acid. L-Valine + 2-Oxoglutarate <=> 3-Methyl-2-oxobutanoic acid + L-Glutamate (R01214, EC 2.6.1.42). Catalysed by branched-chain amino acid aminotransferase: ilvE1 (GCM10017556_38890), GCM10017556_52680.
2) 3-Methyl-2-oxobutanoic acid => 2-Dehydropantoate. 5,10-Methylenetetrahydrofolate + 3-Methyl-2-oxobutanoic acid + H2O <=> Tetrahydrofolate + 2-Dehydropantoate (R01226, EC 2.1.2.11). Catalysed by 3-methyl-2-oxobutanoate hydroxymethyltransferase: panB (GCM10017556_08580).
3) 2-Dehydropantoate => (R)-Pantoate. Reaction R02472. No gene is listed for this step.
4) New starting compound: L-Aspartate => beta-Alanine. L-Aspartate <=> beta-Alanine + CO2 (R00489, EC 4.1.1.11). Catalysed by aspartate 1-decarboxylase: panD (GCM10017556_21080).
5) (R)-Pantoate + beta-Alanine => Pantothenate. ATP + (R)-Pantoate + beta-Alanine <=> AMP + Diphosphate + Pantothenate (R02473, EC 6.3.2.1). Catalysed by pantoate--beta-alanine ligase: panC (GCM10017556_21090).

## F420 biosynthesis, archaea (module M00378, partly present)
1) 5-Amino-6-(1-D-ribitylamino)uracil => 5-Amino-5-(4-hydroxybenzyl)-6-(D-ribitylimino)-5,6-dihydrouracil. Reaction R12161. No gene is listed for this step.
2) 5-Amino-5-(4-hydroxybenzyl)-6-(D-ribitylimino)-5,6-dihydrouracil => 7,8-Didemethyl-8-hydroxy-5-deazariboflavin. Reaction R12162. No gene is listed for this step.
3) New starting compound: (2S)-2-Phospholactate => (2S)-Lactyl-2-diphospho-5'-guanosine. (2S)-2-Phospholactate + GTP <=> (2S)-Lactyl-2-diphospho-5'-guanosine + Diphosphate (R09397, EC 2.7.7.68). Catalysed by 2-phospho-L-lactate/phosphoenolpyruvate guanylyltransferase: cofC (GCM10017556_39150).
4) (2S)-Lactyl-2-diphospho-5'-guanosine + 7,8-Didemethyl-8-hydroxy-5-deazariboflavin => Coenzyme F420-0. 7,8-Didemethyl-8-hydroxy-5-deazariboflavin + (2S)-Lactyl-2-diphospho-5'-guanosine <=> Coenzyme F420-0 + GMP (R09398, EC 2.7.8.28). Catalysed by LPPG:FO 2-phospho-L-lactate transferase: cofD (GCM10017556_35210).
5) Coenzyme F420-0 => Coenzyme F420-1. Coenzyme F420-0 + GTP + L-Glutamate <=> Coenzyme F420-1 + GDP + Orthophosphate (R09399, EC 6.3.2.31). Catalysed by coenzyme F420-0:L-glutamate ligase / coenzyme F420-1:gamma-L-glutamate ligase: fbiB (GCM10017556_35200).
6) Coenzyme F420-1 => Coenzyme F420. Coenzyme F420-1 + GTP + L-Glutamate <=> Coenzyme F420 + GDP + Orthophosphate (R09400, EC 6.3.2.34). Catalysed by coenzyme F420-0:L-glutamate ligase / coenzyme F420-1:gamma-L-glutamate ligase: fbiB.

## Molybdenum cofactor biosynthesis, GTP => molybdenum cofactor (module M00880, partly present)
1) GTP => (8S)-3',8-Cyclo-7,8-dihydroguanosine 5'-triphosphate. GTP + S-Adenosyl-L-methionine + Reduced acceptor <=> (8S)-3',8-Cyclo-7,8-dihydroguanosine 5'-triphosphate + 5'-Deoxyadenosine + L-Methionine + Acceptor (R09394, EC 4.1.99.22). Catalysed by GTP 3',8-cyclase: moaA (GCM10017556_25510).
2) (8S)-3',8-Cyclo-7,8-dihydroguanosine 5'-triphosphate => Precursor Z. (8S)-3',8-Cyclo-7,8-dihydroguanosine 5'-triphosphate + H2O <=> Precursor Z + Diphosphate (R11372, EC 4.6.1.17). Catalysed by cyclic pyranopterin monophosphate synthase: moaC (GCM10017556_25630).
3) Precursor Z => Molybdopterin. Precursor Z + 2 Thiocarboxy-[sulfur-carrier protein] <=> Molybdopterin + 2 Sulfur-carrier protein (R09395, EC 2.8.1.12). Catalysed by molybdopterin synthase catalytic subunit: moaE (GCM10017556_25600).
4) Molybdopterin => Adenylated molybdopterin. Reaction R09726. No gene is listed for this step.
5) Adenylated molybdopterin => Molybdoenzyme molybdenum cofactor. Adenylated molybdopterin + Molybdate <=> Molybdoenzyme molybdenum cofactor + AMP + H2O (R09735, EC 2.10.1.1). Catalysed by molybdopterin molybdotransferase: GCM10017556_25610, GCM10017556_32580.

## C1-unit interconversion, prokaryotes (module M00140, partly present)
1) Tetrahydrofolate => 5,10-Methylenetetrahydrofolate. 5,10-Methylenetetrahydrofolate + Glycine + H2O <=> Tetrahydrofolate + L-Serine (R00945, EC 2.1.2.1). Catalysed by glycine hydroxymethyltransferase: glyA (GCM10017556_13860), GCM10017556_50610, glyA (GCM10017556_53960).
2) 5,10-Methylenetetrahydrofolate <=> 5,10-Methenyltetrahydrofolate. 5,10-Methylenetetrahydrofolate + NADP+ <=> 5,10-Methenyltetrahydrofolate + NADPH (R01220, EC 1.5.1.5). Catalysed by methylenetetrahydrofolate dehydrogenase (NADP+) / methenyltetrahydrofolate cyclohydrolase: folD (GCM10017556_16450), folD (GCM10017556_25680).
3) 5,10-Methenyltetrahydrofolate <=> 10-Formyltetrahydrofolate. 5,10-Methenyltetrahydrofolate + H2O <=> 10-Formyltetrahydrofolate + H+ (R01655, EC 3.5.4.9). Catalysed by methylenetetrahydrofolate dehydrogenase (NADP+) / methenyltetrahydrofolate cyclohydrolase: folD.
4) 10-Formyltetrahydrofolate => Tetrahydrofolate. Reaction R00943. No gene is listed for this step.

## Further reactions
Cobalt-sirohydrochlorin => Cobalt-factor III. Cobalt-sirohydrochlorin + S-Adenosyl-L-methionine <=> Cobalt-factor III + S-Adenosyl-L-homocysteine (R05808, EC 2.1.1.151). Catalysed by precorrin-2 C20-methyltransferase / precorrin-3B C17-methyltransferase: cobI.
Cobalt-precorrin 4 => Cobalt-precorrin 5A. Cobalt-precorrin 4 + S-Adenosyl-L-methionine <=> Cobalt-precorrin 5A + S-Adenosyl-L-homocysteine (R05810, EC 2.1.1.271). Catalysed by precorrin-4/cobalt-precorrin-4 C11-methyltransferase: cobM.
Cobalt-precorrin 6 => Cobalt-dihydro-precorrin 6. Cobalt-precorrin 6 + NADH + H+ <=> Cobalt-dihydro-precorrin 6 + NAD+ (R05812, EC 1.3.1.106). Catalysed by precorrin-6A/cobalt-precorrin-6A reductase: GCM10017556_52000.
Cobalt-dihydro-precorrin 6 => Cobalt-precorrin 7. Cobalt-dihydro-precorrin 6 + S-Adenosyl-L-methionine <=> Cobalt-precorrin 7 + S-Adenosyl-L-homocysteine + CO2 (R07774, EC 2.1.1.196). Catalysed by precorrin-6B C5,15-methyltransferase / cobalt-precorrin-6B C5,C15-methyltransferase: cobL.
Cobalt-precorrin 7 => Cobalt-precorrin 8. Cobalt-precorrin 7 + S-Adenosyl-L-methionine <=> Cobalt-precorrin 8 + S-Adenosyl-L-homocysteine (R07775, EC 2.1.1.289). Catalysed by precorrin-6B C5,15-methyltransferase / cobalt-precorrin-6B C5,C15-methyltransferase: cobL.
Cobalt-precorrin 8 <=> Cobyrinate (R05814, EC 5.4.99.60). Catalysed by precorrin-8X/cobalt-precorrin-8 methylmutase: cobH.
Cobyrinate => Cob(II)yrinate a,c diamide. Cobyrinate + 2 L-Glutamine + 2 ATP + 2 H2O <=> Cob(II)yrinate a,c diamide + 2 L-Glutamate + 2 ADP + 2 Orthophosphate (R05815, EC 6.3.5.11). Catalysed by cobyrinic acid a,c-diamide synthase: cobB, GCM10017556_51720.
(1R,6R)-6-Hydroxy-2-succinylcyclohexa-2,4-diene-1-carboxylate => 2-Succinylbenzoate. 2-Succinylbenzoate + H2O <=> (1R,6R)-6-Hydroxy-2-succinylcyclohexa-2,4-diene-1-carboxylate (R04031, EC 4.2.1.113). Catalysed by o-succinylbenzoate synthase: menC (GCM10017556_00230), menC (GCM10017556_52700).
1,4-Dihydroxy-2-naphthoyl-CoA => 1,4-Dihydroxy-2-naphthoate. 1,4-Dihydroxy-2-naphthoyl-CoA + H2O <=> 1,4-Dihydroxy-2-naphthoate + CoA (R07262, EC 3.1.2.28). Catalysed by 1,4-dihydroxy-2-naphthoyl-CoA hydrolase: GCM10017556_47450.
Malonyl-[acp] methyl ester => 3-Ketoglutaryl-[acp] methyl ester. Malonyl-[acp] methyl ester + Malonyl-[acyl-carrier protein] <=> 3-Ketoglutaryl-[acp] methyl ester + CO2 + Acyl-carrier protein (R10115, EC 2.3.1.179). Catalysed by 3-oxoacyl-[acyl-carrier-protein] synthase II: GCM10017556_00040, fabF (GCM10017556_09340), GCM10017556_53740, GCM10017556_53770.
3-Ketoglutaryl-[acp] methyl ester => 3-Hydroxyglutaryl-[acp] methyl ester. 3-Ketoglutaryl-[acp] methyl ester + NADPH + H+ <=> 3-Hydroxyglutaryl-[acp] methyl ester + NADP+ (R10116, EC 1.1.1.100). Catalysed by 3-oxoacyl-[acyl-carrier protein] reductase: GCM10017556_05150, fabG (GCM10017556_05910), phbB (GCM10017556_11080), GCM10017556_14410, GCM10017556_16180, fabG (GCM10017556_23030), fabG (GCM10017556_27710), GCM10017556_32290, GCM10017556_44950, GCM10017556_45030, GCM10017556_51380.
Glutaryl-[acp] methyl ester => 3-Ketopimeloyl-[acp] methyl ester. Glutaryl-[acp] methyl ester + Malonyl-[acyl-carrier protein] <=> 3-Ketopimeloyl-[acp] methyl ester + CO2 + Acyl-carrier protein (R10119, EC 2.3.1.179). Catalysed by 3-oxoacyl-[acyl-carrier-protein] synthase II: GCM10017556_00040, fabF, GCM10017556_53740, GCM10017556_53770.
3-Ketopimeloyl-[acp] methyl ester => 3-Hydroxypimeloyl-[acp] methyl ester. 3-Ketopimeloyl-[acp] methyl ester + NADPH + H+ <=> 3-Hydroxypimeloyl-[acp] methyl ester + NADP+ (R10120, EC 1.1.1.100). Catalysed by 3-oxoacyl-[acyl-carrier protein] reductase: GCM10017556_05150, fabG, phbB, GCM10017556_14410, GCM10017556_16180, GCM10017556_32290, GCM10017556_44950, GCM10017556_45030, GCM10017556_51380.
Demethylmenaquinol => Menaquinol. Demethylmenaquinol + S-Adenosyl-L-methionine <=> Menaquinol + S-Adenosyl-L-homocysteine (R09736, EC 2.1.1.163). Catalysed by demethylmenaquinone methyltransferase / 2-methoxy-6-polyprenyl-1,4-benzoquinol methylase: menG.
D-Fructose 6-phosphate => D-Mannose 6-phosphate. D-Mannose 6-phosphate <=> D-Fructose 6-phosphate (R00772, EC 5.3.1.8). Catalysed by mannose-6-phosphate isomerase: manA (GCM10017556_35520).
7,8-Dihydroneopterin => 6-(Hydroxymethyl)-7,8-dihydropterin. 7,8-Dihydroneopterin <=> Glycolaldehyde + 6-(Hydroxymethyl)-7,8-dihydropterin (R03504, EC 4.1.2.25). Catalysed by 7,8-dihydroneopterin aldolase/epimerase/oxygenase: folB (GCM10017556_21230).
6-(Hydroxymethyl)-7,8-dihydropterin => Dihydropteroate. 6-(Hydroxymethyl)-7,8-dihydropterin + 4-Aminobenzoate <=> Dihydropteroate + H2O (R03066, EC 2.5.1.15). Catalysed by dihydropteroate synthase: folP (GCM10017556_21240).
6-Hydroxymethyl-7,8-dihydropterin diphosphate => Dihydropteroate. 6-Hydroxymethyl-7,8-dihydropterin diphosphate + 4-Aminobenzoate <=> Diphosphate + Dihydropteroate (R03067, EC 2.5.1.15). Catalysed by dihydropteroate synthase: folP.
Dihydropteroate => Dihydrofolate. ATP + Dihydropteroate + L-Glutamate <=> ADP + Orthophosphate + Dihydrofolate (R02237, EC 6.3.2.12, 6.3.2.17). Catalysed by dihydrofolate synthase / folylpolyglutamate synthase: GCM10017556_11640.
D-Glucose 1-phosphate => UDP-glucose. UTP + D-Glucose 1-phosphate <=> Diphosphate + UDP-glucose (R00289, EC 2.7.7.9). Catalysed by UTP--glucose-1-phosphate uridylyltransferase: GCM10017556_32570.
UDP-glucose => UDP-glucuronate. UDP-glucose + H2O + 2 NAD+ <=> UDP-glucuronate + 2 NADH + 2 H+ (R00286, EC 1.1.1.22). Catalysed by UDPglucose 6-dehydrogenase: GCM10017556_34960.
2-Oxo-3-hydroxy-4-phosphobutanoate <=> O-Phospho-4-hydroxy-L-threonine. O-Phospho-4-hydroxy-L-threonine + 2-Oxoglutarate <=> 2-Oxo-3-hydroxy-4-phosphobutanoate + L-Glutamate (R05085, EC 2.6.1.52). Catalysed by phosphoserine aminotransferase: serC (GCM10017556_30840).
Pyridoxine phosphate => Pyridoxal phosphate. Pyridoxine phosphate + Oxygen <=> Hydrogen peroxide + Pyridoxal phosphate (R00278, EC 1.4.3.5). Catalysed by pyridoxamine 5'-phosphate oxidase: pdxH (GCM10017556_30860).
(2R)-O-Phospho-3-sulfolactate => (2R)-3-Sulfolactate. (2R)-O-Phospho-3-sulfolactate + H2O <=> (2R)-3-Sulfolactate + Orthophosphate (R05789, EC 3.1.3.71). Catalysed by 2-phosphosulfolactate phosphatase: GCM10017556_27940.
3-Aminopropanal => beta-Alanine. 3-Aminopropanal + NAD+ + H2O <=> beta-Alanine + NADH + H+ (R00904, EC 1.2.1.3). Catalysed by aldehyde dehydrogenase (NAD+): GCM10017556_33440, GCM10017556_51350.
8-Amino-7-(carboxyamino)nonanoate => Dethiobiotin. 8-Amino-7-(carboxyamino)nonanoate + ATP <=> Dethiobiotin + ADP + Orthophosphate (R12934, EC 6.3.3.3). Catalysed by dethiobiotin synthetase: bioD.
L-Glutamate => gamma-L-Glutamyl-L-cysteine. ATP + L-Glutamate + L-Cysteine <=> ADP + Orthophosphate + gamma-L-Glutamyl-L-cysteine (R00894, EC 6.3.2.2). Catalysed by glutamate---cysteine ligase: gshA (GCM10017556_54330).
D-Ribose 5-phosphate + D-Glyceraldehyde 3-phosphate + L-Glutamine => Pyridoxal phosphate. D-Ribose 5-phosphate + D-Glyceraldehyde 3-phosphate + L-Glutamine <=> Pyridoxal phosphate + L-Glutamate + 3 H2O + Orthophosphate (R10089, EC 4.3.3.6). Catalysed by pyridoxal 5'-phosphate synthase pdxS subunit: pdxS (GCM10017556_46040); pyridoxal 5'-phosphate synthase pdxT subunit: pdxT (GCM10017556_46050).
7,8-Dihydroneopterin 3'-triphosphate => 7,8-Dihydroneopterin. 7,8-Dihydroneopterin 3'-triphosphate + 3 H2O <=> 7,8-Dihydroneopterin + 3 Orthophosphate (R04620, EC 3.1.3.1). Catalysed by alkaline phosphatase D: GCM10017556_55720.
Chorismate => 4-Amino-4-deoxychorismate. Chorismate + L-Glutamine <=> 4-Amino-4-deoxychorismate + L-Glutamate (R01716, EC 2.6.1.85). Catalysed by para-aminobenzoate synthetase component II: pabA (GCM10017556_26710); para-aminobenzoate synthetase component I: GCM10017556_55300.
4-Amino-4-deoxychorismate => 4-Aminobenzoate. 4-Amino-4-deoxychorismate <=> 4-Aminobenzoate + Pyruvate (R05553, EC 4.1.3.38). Catalysed by 4-amino-4-deoxychorismate lyase: GCM10017556_19570.
gamma-Tocopherol => alpha-Tocopherol. S-Adenosyl-L-methionine + gamma-Tocopherol <=> S-Adenosyl-L-homocysteine + alpha-Tocopherol (R07236, EC 2.1.1.95). Catalysed by tocopherol O-methyltransferase: GCM10017556_09930.
delta-Tocopherol => beta-Tocopherol. delta-Tocopherol + S-Adenosyl-L-methionine <=> beta-Tocopherol + S-Adenosyl-L-homocysteine (R07504, EC 2.1.1.95). Catalysed by tocopherol O-methyltransferase: GCM10017556_09930.
Phylloquinone => Phylloquinol. Phylloquinone + NADH + H+ <=> Phylloquinol + NAD+ (R03816, EC 1.6.5.2). Catalysed by NAD(P)H dehydrogenase (quinone): wrbA (GCM10017556_03710); NAD(P)H dehydrogenase (quinone): GCM10017556_17980.
Heme => Heme O. Heme + H2O + trans,trans-Farnesyl diphosphate <=> Heme O + Diphosphate (R07411, EC 2.5.1.141). Catalysed by heme o synthase: ctaB (GCM10017556_05440).
Heme O => Heme A. Heme O + H2O + 2 Acceptor <=> Heme A + 2 Reduced acceptor (R07412, EC 1.17.99.9). Catalysed by heme a synthase: GCM10017556_05410.
GTP => 7,8-Dihydroneopterin 3'-triphosphate. GTP + H2O <=> 7,8-Dihydroneopterin 3'-triphosphate + Formate (R00424, EC 3.5.4.16). Catalysed by GTP cyclohydrolase IA: folE (GCM10017556_21350).
7,8-Dihydroneopterin 3'-triphosphate => 6-Pyruvoyltetrahydropterin. 7,8-Dihydroneopterin 3'-triphosphate <=> 6-Pyruvoyltetrahydropterin + Triphosphate (R04286, EC 4.2.3.12). Catalysed by 6-pyruvoyltetrahydropterin/6-carboxytetrahydropterin synthase: GCM10017556_22830.
4-Methyl-5-(2-phosphooxyethyl)thiazole + 4-Amino-5-hydroxymethyl-2-methylpyrimidine diphosphate => Thiamin monophosphate. 4-Amino-5-hydroxymethyl-2-methylpyrimidine diphosphate + 4-Methyl-5-(2-phosphooxyethyl)thiazole <=> Diphosphate + Thiamin monophosphate (R03223, EC 2.5.1.3). Catalysed by thiamine-phosphate pyrophosphorylase: GCM10017556_17350, thiE.
Menaquinone => Menaquinol. Menaquinone + H+ + NADH <=> Menaquinol + NAD+ (R02964, EC 1.6.5.2). Catalysed by NAD(P)H dehydrogenase (quinone): wrbA; NAD(P)H dehydrogenase (quinone): GCM10017556_17980.
NAD+ => NADP+. ATP + NAD+ <=> ADP + NADP+ (R00104, EC 2.7.1.23). Catalysed by NAD+ kinase: nadK2 (GCM10017556_47540).
Tetrahydrofolate <=> THF-L-glutamate. ATP + Tetrahydrofolate + L-Glutamate <=> ADP + Orthophosphate + THF-L-glutamate (R00942, EC 6.3.2.17). Catalysed by dihydrofolate synthase / folylpolyglutamate synthase: GCM10017556_11640.
4-Amino-5-hydroxymethyl-2-methylpyrimidine => 4-Amino-2-methyl-5-(phosphooxymethyl)pyrimidine. ATP + 4-Amino-5-hydroxymethyl-2-methylpyrimidine <=> ADP + 4-Amino-2-methyl-5-(phosphooxymethyl)pyrimidine (R03471, EC 2.7.1.49). Catalysed by hydroxymethylpyrimidine/phosphomethylpyrimidine kinase: GCM10017556_17340.
Enzyme N6-(dihydrolipoyl)lysine <=> Enzyme N6-(lipoyl)lysine. Enzyme N6-(dihydrolipoyl)lysine + NAD+ <=> Enzyme N6-(lipoyl)lysine + NADH + H+ (R07618, EC 1.8.1.4). Catalysed by dihydrolipoyl dehydrogenase: pdhD (GCM10017556_08230).
L-Methionine => S-Adenosyl-L-methionine. Orthophosphate + Diphosphate + S-Adenosyl-L-methionine <=> ATP + L-Methionine + H2O (R00177, EC 2.5.1.6). Catalysed by S-adenosylmethionine synthetase: metK-2 (GCM10017556_37450), metK (GCM10017556_46740), metK (GCM10017556_46970).
Nicotinamide => Nicotinate. Nicotinamide + H2O <=> Nicotinate + Ammonia (R01268, EC 3.5.1.19). Catalysed by nicotinamidase/pyrazinamidase: GCM10017556_36950.
Nicotinate => Nicotinate D-ribonucleotide. Nicotinate D-ribonucleotide + Diphosphate + ADP + Orthophosphate <=> Nicotinate + 5-Phospho-alpha-D-ribose 1-diphosphate + ATP + H2O + H+ (R01724, EC 6.3.4.21). Catalysed by nicotinate phosphoribosyltransferase: pncB (GCM10017556_36960).
Cob(I)alamin => Cobamide coenzyme. ATP + Cob(I)alamin <=> Triphosphate + Cobamide coenzyme (R01492, EC 2.5.1.17). Catalysed by cob(I)alamin adenosyltransferase: GCM10017556_13730; cob(I)alamin adenosyltransferase: cobO.
3-(4-Hydroxyphenyl)pyruvate => Homogentisate. 3-(4-Hydroxyphenyl)pyruvate + Oxygen <=> Homogentisate + CO2 (R02521, EC 1.13.11.27). Catalysed by 4-hydroxyphenylpyruvate dioxygenase: GCM10017556_20720.
L-Cysteine => [Enzyme]-S-sulfanylcysteine. [Enzyme]-cysteine + L-Cysteine <=> [Enzyme]-S-sulfanylcysteine + L-Alanine (R07460, EC 2.8.1.7). Catalysed by cysteine desulfurase: GCM10017556_07970, iscS (GCM10017556_38430).
Reduced FMN => Dimethylbenzimidazole. Reduced FMN + Oxygen <=> Dimethylbenzimidazole + D-Erythrose 4-phosphate + H2O (R09083, EC 1.13.11.79). Catalysed by 5,6-dimethylbenzimidazole synthase: GCM10017556_28380.
THF-polyglutamate <=> THF-polyglutamate. ATP + THF-polyglutamate(n) + L-Glutamate <=> ADP + Orthophosphate + THF-polyglutamate(n+1) (R04241, EC 6.3.2.17). Catalysed by dihydrofolate synthase / folylpolyglutamate synthase: GCM10017556_11640.

## Other genes on the map
GCM10017556_21220: 2-amino-4-hydroxy-6-hydroxymethyldihydropteridine diphosphokinase [K00950; EC 2.7.6.3]

## Modules complete in this genome
Riboflavin biosynthesis, plants and bacteria, GTP => riboflavin/FMN/FAD (M00125)
Adenine ribonucleotide biosynthesis, IMP => ADP,ATP (M00049)
Pyrimidine ribonucleotide biosynthesis, UMP => UDP/UTP,CDP/CTP (M00052)
NAD biosynthesis, aspartate => quinolinate => NAD (M00115)
Coenzyme A biosynthesis, pantothenate => CoA (M00120)
Heme biosynthesis, plants and bacteria, glutamate => heme (M00121)
Biotin biosynthesis, pimeloyl-ACP/CoA => biotin (M00123)
Siroheme biosynthesis, glutamyl-tRNA => siroheme (M00846)
Lipoic acid biosynthesis, plants and bacteria, octanoyl-ACP => dihydrolipoyl-E2/H (M00881)
Heme biosynthesis, bacteria, glutamyl-tRNA => coproporphyrin III => heme (M00926)
Pyridoxal phosphate biosynthesis, R5P + glyceraldehyde-3P + glutamine => pyridoxal-P (M00916)
Menaquinone biosynthesis, futalosine pathway (M00930)
